A KEGG organism pathway
Organism: Enterococcus faecium Aus0004 (Prokaryotes > Bacteria > Bacilli > Enterococcus)
Derived from the reference map by orthology, which does not show that the pathway is active here.

## Reaction sequence 1
(1) beta-D-Glucose 6-phosphate <=> D-Glucono-1,5-lactone 6-phosphate. beta-D-Glucose 6-phosphate + NADP+ <=> D-Glucono-1,5-lactone 6-phosphate + NADPH + H+ (R02736, EC 1.1.1.363, 1.1.1.49). Catalysed by glucose-6-phosphate 1-dehydrogenase: zwf (EFAU004_00777). Alternatively: beta-D-Glucose 6-phosphate + NAD+ <=> D-Glucono-1,5-lactone 6-phosphate + NADH + H+ (R10907, EC 1.1.1.363). Catalysed by glucose-6-phosphate 1-dehydrogenase: zwf.
(2) D-Glucono-1,5-lactone 6-phosphate <=> 6-Phospho-D-gluconate. D-Glucono-1,5-lactone 6-phosphate + H2O <=> 6-Phospho-D-gluconate (R02035, EC 3.1.1.31). Catalysed by 6-phosphogluconolactonase: EFAU004_02333.
(3) 6-Phospho-D-gluconate <=> D-Ribulose 5-phosphate. 6-Phospho-D-gluconate + NADP+ <=> D-Ribulose 5-phosphate + CO2 + NADPH + H+ (R01528, EC 1.1.1.44). Catalysed by 6-phosphogluconate dehydrogenase: gnd (EFAU004_01287), gnd (EFAU004_01504). Alternatively: 6-Phospho-D-gluconate + NAD+ <=> D-Ribulose 5-phosphate + CO2 + NADH + H+ (R10221, EC 1.1.1.343). Catalysed by 6-phosphogluconate dehydrogenase: gnd.

## Reaction sequence 2
(1) Ascorbate <=> L-Ascorbate 6-phosphate. Protein N(pi)-phospho-L-histidine + Ascorbate <=> Protein histidine + L-Ascorbate 6-phosphate (R07671, EC 2.7.1.194). Catalysed by ascorbate PTS system EIIA or EIIAB component: EFAU004_01272; ascorbate PTS system EIIB component: EFAU004_00355, EFAU004_00938, EFAU004_01270; ascorbate PTS system EIIC component: EFAU004_00356, EFAU004_00939, EFAU004_01271.
(2) L-Ascorbate 6-phosphate <=> 3-Dehydro-L-gulonate 6-phosphate. L-Ascorbate 6-phosphate + H2O <=> 3-Dehydro-L-gulonate 6-phosphate (R07677, EC 3.1.1.-). Catalysed by L-ascorbate 6-phosphate lactonase: ulaG (EFAU004_01273).
(3) 3-Dehydro-L-gulonate 6-phosphate <=> L-Xylulose 5-phosphate. 3-Dehydro-L-gulonate 6-phosphate + H+ <=> L-Xylulose 5-phosphate + CO2 (R07125, EC 4.1.1.85). Catalysed by 3-dehydro-L-gulonate-6-phosphate decarboxylase: EFAU004_01269.
(4) L-Xylulose 5-phosphate <=> L-Ribulose 5-phosphate. L-Ribulose 5-phosphate <=> L-Xylulose 5-phosphate (R03244, EC 5.1.3.22). Catalysed by L-ribulose-5-phosphate 3-epimerase: EFAU004_01268, EFAU004_02550.
(5) L-Ribulose 5-phosphate <=> D-Xylulose 5-phosphate (R05850, EC 5.1.3.4). Catalysed by L-ribulose-5-phosphate 4-epimerase: EFAU004_01267, EFAU004_02340.

## Reaction sequence 3
(1) D-Galacturonate <=> D-Tagaturonate (R01983, EC 5.3.1.12). Catalysed by glucuronate isomerase: EFAU004_02548.
(2) D-Tagaturonate <=> D-Altronate. D-Altronate + NAD+ <=> D-Tagaturonate + NADH + H+ (R02555, EC 1.1.1.58). Catalysed by tagaturonate reductase: EFAU004_02546.
(3) D-Altronate <=> 2-Dehydro-3-deoxy-D-gluconate. D-Altronate <=> 2-Dehydro-3-deoxy-D-gluconate + H2O (R01540, EC 4.2.1.7). Catalysed by altronate hydrolase: EFAU004_02547.
(4) 2-Dehydro-3-deoxy-D-gluconate <=> 2-Dehydro-3-deoxy-6-phospho-D-gluconate. ATP + 2-Dehydro-3-deoxy-D-gluconate <=> ADP + 2-Dehydro-3-deoxy-6-phospho-D-gluconate (R01541, EC 2.7.1.45). Catalysed by 2-dehydro-3-deoxygluconokinase: EFAU004_00254, EFAU004_01962.
(5) 2-Dehydro-3-deoxy-6-phospho-D-gluconate <=> Pyruvate + D-Glyceraldehyde 3-phosphate. 2-Dehydro-3-deoxy-6-phospho-D-gluconate <=> D-Glyceraldehyde 3-phosphate + Pyruvate (R05605, EC 4.1.2.14). Catalysed by 2-dehydro-3-deoxyphosphogluconate aldolase / (4S)-4-hydroxy-2-oxoglutarate aldolase: EFAU004_00253.

## Reaction sequence 4
(1) Acetyl-CoA <=> Acetyl phosphate. Acetyl-CoA + Orthophosphate <=> CoA + Acetyl phosphate (R00230, EC 2.3.1.8). Catalysed by phosphate acetyltransferase: pta (EFAU004_00652).
(2) Acetyl phosphate <=> Acetate. ATP + Acetate <=> ADP + Acetyl phosphate (R00315, EC 2.7.2.1). Catalysed by acetate kinase: ackA (EFAU004_02510).

## Reaction sequence 5 (genes listed for only part of it)
(1) beta-D-Glucose 6-phosphate <=> D-Glucono-1,5-lactone 6-phosphate. Reaction R02736 (zwf), as in step 1 of reaction sequence 1. Alternatively: Reaction R10907 (zwf), as in step 1 of reaction sequence 1.
(2) D-Glucono-1,5-lactone 6-phosphate <=> 6-Phospho-D-gluconate. Reaction R02035 (EFAU004_02333), as in step 2 of reaction sequence 1.
(3) 6-Phospho-D-gluconate <=> D-Ribulose 5-phosphate. Reaction R01528 (gnd), as in step 3 of reaction sequence 1. Alternatively: Reaction R10221 (gnd), as in step 3 of reaction sequence 1.
(4) D-Ribulose 5-phosphate <=> D-Xylulose 5-phosphate (R01529, EC 5.1.3.1). Catalysed by ribulose-phosphate 3-epimerase: EFAU004_02616.
(5) From the product of step 3: D-Ribulose 5-phosphate <=> D-Ribose 5-phosphate. D-Ribose 5-phosphate <=> D-Ribulose 5-phosphate (R01056, EC 5.3.1.6). Catalysed by ribose 5-phosphate isomerase A: rpiA (EFAU004_00089).
(6) D-Ribose 5-phosphate + D-Xylulose 5-phosphate <=> Sedoheptulose 7-phosphate + D-Glyceraldehyde 3-phosphate. Sedoheptulose 7-phosphate + D-Glyceraldehyde 3-phosphate <=> D-Ribose 5-phosphate + D-Xylulose 5-phosphate (R01641, EC 2.2.1.1). Catalysed by transketolase: tkt (EFAU004_01009).
(7) Sedoheptulose 7-phosphate + D-Glyceraldehyde 3-phosphate <=> D-Erythrose 4-phosphate + D-Fructose 6-phosphate. Reaction R08575. No gene is listed for this step.
(8) D-Erythrose 4-phosphate + D-Xylulose 5-phosphate <=> D-Fructose 6-phosphate + D-Glyceraldehyde 3-phosphate. D-Fructose 6-phosphate + D-Glyceraldehyde 3-phosphate <=> D-Erythrose 4-phosphate + D-Xylulose 5-phosphate (R01067, EC 2.2.1.1). Catalysed by transketolase: tkt.
(9) D-Fructose 6-phosphate <=> alpha-D-Glucose 6-phosphate. alpha-D-Glucose 6-phosphate <=> D-Fructose 6-phosphate (R13199, EC 5.3.1.9). Catalysed by glucose-6-phosphate isomerase: pgi (EFAU004_01783).
(10) alpha-D-Glucose 6-phosphate <=> beta-D-Glucose 6-phosphate (R02739, EC 5.3.1.9). Catalysed by glucose-6-phosphate isomerase: pgi.

## Reaction sequence 6 (genes listed for only part of it)
(1) CO2 + D-Ribulose 1,5-bisphosphate <=> 3-Phospho-D-glycerate. Reaction R00024. No gene is listed for this step.
(2) 3-Phospho-D-glycerate <=> 3-Phospho-D-glyceroyl phosphate. ATP + 3-Phospho-D-glycerate <=> ADP + 3-Phospho-D-glyceroyl phosphate (R01512, EC 2.7.2.3). Catalysed by phosphoglycerate kinase: pgk (EFAU004_02075).
(3) 3-Phospho-D-glyceroyl phosphate <=> D-Glyceraldehyde 3-phosphate. D-Glyceraldehyde 3-phosphate + Orthophosphate + NAD+ <=> 3-Phospho-D-glyceroyl phosphate + NADH + H+ (R01061, EC 1.2.1.12). Catalysed by glyceraldehyde 3-phosphate dehydrogenase (phosphorylating): EFAU004_01020, EFAU004_02076.
(4) D-Glyceraldehyde 3-phosphate <=> Glycerone phosphate (R01015, EC 5.3.1.1). Catalysed by triosephosphate isomerase (TIM): tpiA (EFAU004_02074).
(5) D-Glyceraldehyde 3-phosphate + Glycerone phosphate <=> D-Fructose 1,6-bisphosphate. D-Fructose 1,6-bisphosphate <=> Glycerone phosphate + D-Glyceraldehyde 3-phosphate (R01068, EC 4.1.2.13). Catalysed by fructose-bisphosphate aldolase, class II: EFAU004_00358, fba (EFAU004_00695), EFAU004_00701.
(6) D-Fructose 1,6-bisphosphate <=> D-Fructose 6-phosphate. D-Fructose 1,6-bisphosphate + H2O <=> D-Fructose 6-phosphate + Orthophosphate (R00762, EC 3.1.3.11). Catalysed by fructose-1,6-bisphosphatase III: EFAU004_02103.
(7) D-Fructose 6-phosphate + D-Glyceraldehyde 3-phosphate <=> D-Erythrose 4-phosphate + D-Xylulose 5-phosphate. Reaction R01067 (tkt), as in step 8 of reaction sequence 5.
(8) D-Erythrose 4-phosphate + Glycerone phosphate <=> Sedoheptulose 1,7-bisphosphate. Sedoheptulose 1,7-bisphosphate <=> Glycerone phosphate + D-Erythrose 4-phosphate (R01829, EC 4.1.2.13). Catalysed by fructose-bisphosphate aldolase, class II: EFAU004_00358, fba, EFAU004_00701.
(9) From the product of step 7: D-Erythrose 4-phosphate + D-Fructose 6-phosphate <=> Sedoheptulose 7-phosphate + D-Glyceraldehyde 3-phosphate. Reaction R08575. No gene is listed for this step.
(10) From the product of step 8: Sedoheptulose 1,7-bisphosphate <=> Sedoheptulose 7-phosphate. Reaction R01845. No gene is listed for this step.
(11) Sedoheptulose 7-phosphate + D-Glyceraldehyde 3-phosphate <=> D-Ribose 5-phosphate + D-Xylulose 5-phosphate. Reaction R01641 (tkt), as in step 6 of reaction sequence 5.
(12) D-Ribose 5-phosphate <=> D-Ribulose 5-phosphate. Reaction R01056 (rpiA), as in step 5 of reaction sequence 5.
(13) From the product of step 11: D-Xylulose 5-phosphate <=> D-Ribulose 5-phosphate. Reaction R01529 (EFAU004_02616), as in step 4 of reaction sequence 5.
(14) D-Ribulose 5-phosphate <=> D-Ribulose 1,5-bisphosphate. Reaction R01523. No gene is listed for this step.

## Further reactions
* Acetyl-CoA <=> Malonyl-CoA. ATP + Acetyl-CoA + HCO3- <=> ADP + Orthophosphate + Malonyl-CoA (R00742, EC 6.4.1.2). Catalysed by acetyl-CoA carboxylase, biotin carboxylase subunit: EFAU004_01317; acetyl-CoA carboxylase carboxyl transferase subunit alpha: accA (EFAU004_01315); acetyl-CoA carboxylase carboxyl transferase subunit beta: accD (EFAU004_01316); acetyl-CoA carboxylase biotin carboxyl carrier protein: EFAU004_01319.
* Propenoyl-CoA <=> Propanoyl-CoA. Propanoyl-CoA + NADP+ <=> Propenoyl-CoA + NADPH + H+ (R00919, EC 1.3.1.-). Catalysed by acrylyl-CoA reductase (NADPH): EFAU004_00670.
* Catechol <=> 2-Hydroxymuconate semialdehyde. Catechol + Oxygen <=> 2-Hydroxymuconate semialdehyde (R00816, EC 1.13.11.2). Catalysed by catechol 2,3-dioxygenase: EFAU004_02325.
* 2-Hydroxymuconate <=> gamma-Oxalocrotonate (R03966, EC 5.3.2.6). Catalysed by 4-oxalocrotonate tautomerase: EFAU004_01302.
* 4-Hydroxy-2-oxopentanoate <=> Pyruvate + Acetaldehyde. Acetaldehyde + Pyruvate <=> 4-Hydroxy-2-oxopentanoate (R00750, EC 4.1.3.39). Catalysed by 4-hydroxy 2-oxovalerate aldolase: EFAU004_01964.
* Acetaldehyde <=> Acetyl-CoA. Acetaldehyde + CoA + NAD+ <=> Acetyl-CoA + NADH + H+ (R00228, EC 1.2.1.10). Catalysed by acetaldehyde dehydrogenase / alcohol dehydrogenase: adhE (EFAU004_00239).
* 4-Methylcatechol <=> 2-Hydroxy-5-methyl-cis,cis-muconic semialdehyde. 4-Methylcatechol + Oxygen <=> 2-Hydroxy-5-methyl-cis,cis-muconic semialdehyde (R05295, EC 1.13.11.2). Catalysed by catechol 2,3-dioxygenase: EFAU004_02325.
* 2-Hydroxy-5-methyl-cis,cis-muconate <=> 2-Oxo-5-methyl-cis-muconate (R05389, EC 5.3.2.6). Catalysed by 4-oxalocrotonate tautomerase: EFAU004_01302.
* Acetyl-CoA <=> Pyruvate. 2 Reduced ferredoxin + Acetyl-CoA + CO2 + 2 H+ <=> 2 Oxidized ferredoxin + Pyruvate + CoA (R01196, EC 1.2.7.1). Catalysed by pyruvate-ferredoxin/flavodoxin oxidoreductase: nifJ (EFAU004_01675).
* Acetyl-CoA <=> Pyruvate. Pyruvate + CoA + Oxidized flavodoxin <=> Acetyl-CoA + CO2 + Reduced flavodoxin (R10866, EC 1.2.8.1). Catalysed by pyruvate-ferredoxin/flavodoxin oxidoreductase: nifJ.
* Pyruvate <=> Oxaloacetate. ATP + Pyruvate + HCO3- <=> ADP + Orthophosphate + Oxaloacetate (R00344, EC 6.4.1.1). Catalysed by pyruvate carboxylase: EFAU004_01084.
* (R)-3-Hydroxybutanoyl-CoA <=> Crotonoyl-CoA. (R)-3-Hydroxybutanoyl-CoA <=> Crotonoyl-CoA + H2O (R03027, EC 4.2.1.55). Catalysed by 3-hydroxybutyryl-CoA dehydratase: EFAU004_01552.
* 2-Oxoglutarate <=> L-Glutamate. L-Glutamate + NADP+ + H2O <=> 2-Oxoglutarate + Ammonia + NADPH + H+ (R00248, EC 1.4.1.4). Catalysed by glutamate dehydrogenase (NADP+): gdhA (EFAU004_01784).
* Glycine <=> L-Serine. 5,10-Methylenetetrahydrofolate + Glycine + H2O <=> Tetrahydrofolate + L-Serine (R00945, EC 2.1.2.1). Catalysed by glycine hydroxymethyltransferase: glyA (EFAU004_02299).
* D-Glycerate <=> 2-Phospho-D-glycerate. D-Glycerate + ATP <=> 2-Phospho-D-glycerate + ADP (R08572, EC 2.7.1.165). Catalysed by glycerate 2-kinase: EFAU004_00629, EFAU004_02821.
* 2-Phospho-D-glycerate <=> Phosphoenolpyruvate. 2-Phospho-D-glycerate <=> Phosphoenolpyruvate + H2O (R00658, EC 4.2.1.11). Catalysed by enolase 1/2/3: eno (EFAU004_02073).
* Formate + Tetrahydrofolate <=> 10-Formyltetrahydrofolate. Tetrahydrofolate + Formate + ATP <=> ADP + Orthophosphate + 10-Formyltetrahydrofolate (R00943, EC 6.3.4.3). Catalysed by formate--tetrahydrofolate ligase: fhs2 (EFAU004_00976).
* 10-Formyltetrahydrofolate <=> 5,10-Methenyltetrahydrofolate. 5,10-Methenyltetrahydrofolate + H2O <=> 10-Formyltetrahydrofolate + H+ (R01655, EC 3.5.4.9). Catalysed by methylenetetrahydrofolate dehydrogenase (NADP+) / methenyltetrahydrofolate cyclohydrolase: folD (EFAU004_00752).
* 5,10-Methenyltetrahydrofolate <=> 5,10-Methylenetetrahydrofolate. 5,10-Methylenetetrahydrofolate + NADP+ <=> 5,10-Methenyltetrahydrofolate + NADPH (R01220, EC 1.5.1.5). Catalysed by methylenetetrahydrofolate dehydrogenase (NADP+) / methenyltetrahydrofolate cyclohydrolase: folD.
* L-Aspartate <=> 4-Phospho-L-aspartate. ATP + L-Aspartate <=> ADP + 4-Phospho-L-aspartate (R00480, EC 2.7.2.4). Catalysed by aspartate kinase: EFAU004_00472.
* 4-Phospho-L-aspartate <=> L-Aspartate 4-semialdehyde. L-Aspartate 4-semialdehyde + Orthophosphate + NADP+ <=> 4-Phospho-L-aspartate + NADPH + H+ (R02291, EC 1.2.1.11). Catalysed by aspartate-semialdehyde dehydrogenase: EFAU004_00471.
* D-Fructose 6-phosphate <=> D-Fructose 1,6-bisphosphate. ATP + D-Fructose 6-phosphate <=> ADP + D-Fructose 1,6-bisphosphate (R00756, EC 2.7.1.11). Catalysed by 6-phosphofructokinase 1: pfkA (EFAU004_01292).
* Oxaloacetate <=> Phosphoenolpyruvate. ATP + Oxaloacetate <=> ADP + Phosphoenolpyruvate + CO2 (R00341, EC 4.1.1.49). Catalysed by phosphoenolpyruvate carboxykinase (ATP): EFAU004_00495.
* Ethylene glycol <=> Glycolaldehyde. Ethylene glycol + NAD+ <=> Glycolaldehyde + NADH + H+ (R01781, EC 1.1.1.77). Catalysed by lactaldehyde reductase: fucO (EFAU004_00251).
* Pyruvate <=> Phosphoenolpyruvate. ATP + Pyruvate <=> ADP + Phosphoenolpyruvate (R00200, EC 2.7.1.40). Catalysed by pyruvate kinase: pyk (EFAU004_01291).
* Phosphonoacetaldehyde <=> Acetaldehyde. Phosphonoacetaldehyde + H2O <=> Acetaldehyde + Orthophosphate (R00747, EC 3.11.1.1). Catalysed by phosphonoacetaldehyde hydrolase: EFAU004_01732.
* Pyruvate <=> Acetyl-CoA. Pyruvate + CoA + NAD+ <=> Acetyl-CoA + CO2 + NADH + H+ (R00209, EC 1.2.1.104). Catalysed by pyruvate dehydrogenase E1 component subunit alpha: pdhA (EFAU004_01094); pyruvate dehydrogenase E1 component subunit beta: pdhB (EFAU004_01093); dihydrolipoyl dehydrogenase: pdhD (EFAU004_01091); pyruvate dehydrogenase E2 component (dihydrolipoyllysine-residue acetyltransferase): EFAU004_01092.
* Pyruvate <=> Acetyl-CoA. Acetyl-CoA + Formate <=> CoA + Pyruvate (R00212, EC 2.3.1.54). Catalysed by formate C-acetyltransferase: pflB (EFAU004_01169).
* 2-Oxoglutarate <=> Succinyl-CoA. 2-Oxoglutarate + CoA + NAD+ <=> Succinyl-CoA + CO2 + NADH + H+ (R08549, EC 1.2.1.105). Catalysed by dihydrolipoyl dehydrogenase: pdhD.
* 3-Phospho-D-glycerate <=> 3-Phosphonooxypyruvate. 3-Phospho-D-glycerate + NAD+ <=> 3-Phosphonooxypyruvate + NADH + H+ (R01513, EC 1.1.1.95). Catalysed by D-3-phosphoglycerate dehydrogenase / 2-oxoglutarate reductase: EFAU004_02338.
* Glycerone phosphate <=> Methylglyoxal. Glycerone phosphate <=> Methylglyoxal + Orthophosphate (R01016, EC 4.2.3.3). Catalysed by methylglyoxal synthase: mgsA (EFAU004_02265).
* D-Fructose 6-phosphate <=> D-Erythrose 4-phosphate. D-Fructose 6-phosphate + Orthophosphate <=> Acetyl phosphate + D-Erythrose 4-phosphate + H2O (R00761, EC 4.1.2.22). Catalysed by xylulose-5-phosphate/fructose-6-phosphate phosphoketolase: EFAU004_01712, EFAU004_01713.
* D-Ribose 5-phosphate <=> 5-Phospho-alpha-D-ribose 1-diphosphate. ATP + D-Ribose 5-phosphate <=> AMP + 5-Phospho-alpha-D-ribose 1-diphosphate (R01049, EC 2.7.6.1). Catalysed by ribose-phosphate pyrophosphokinase: prs2 (EFAU004_00537), prs1 (EFAU004_02632).
* L-Serine <=> O-Acetyl-L-serine. L-Serine + Acetyl-CoA <=> O-Acetyl-L-serine + CoA (R00586, EC 2.3.1.30). Catalysed by serine O-acetyltransferase: cysE (EFAU004_02656).
* Hydrogen sulfide + O-Acetyl-L-serine <=> Acetate + L-Cysteine. O-Acetyl-L-serine + Hydrogen sulfide <=> L-Cysteine + Acetate (R00897, EC 2.5.1.47). Catalysed by cysteine synthase: cysM (EFAU004_00464), EFAU004_01006.
* L-Serine <=> 5,10-Methylenetetrahydromethanopterin. L-Serine + 5,6,7,8-Tetrahydromethanopterin <=> 5,10-Methylenetetrahydromethanopterin + Glycine + H2O (R09099, EC 2.1.2.1). Catalysed by glycine hydroxymethyltransferase: glyA.
* 2-Phospho-D-glycerate <=> 3-Phospho-D-glycerate (R01518, EC 5.4.2.11). Catalysed by 2,3-bisphosphoglycerate-dependent phosphoglycerate mutase: gpmA (EFAU004_00087), EFAU004_01564.
* alpha-D-Glucose 6-phosphate <=> beta-D-Fructose 6-phosphate (R02740, EC 5.3.1.9). Catalysed by glucose-6-phosphate isomerase: pgi.
* 2,3-Dihydroxytoluene <=> 2-Hydroxy-6-keto-2,4-heptadienoate. 2,3-Dihydroxytoluene + Oxygen <=> 2-Hydroxy-6-keto-2,4-heptadienoate (R04089, EC 1.13.11.2). Catalysed by catechol 2,3-dioxygenase: EFAU004_02325.
* S-(Hydroxymethyl)glutathione <=> S-Formylglutathione. S-(Hydroxymethyl)glutathione + NAD+ <=> S-Formylglutathione + NADH + H+ (R06983, EC 1.1.1.284). Catalysed by S-(hydroxymethyl)glutathione dehydrogenase / alcohol dehydrogenase: EFAU004_00331.
* D-Gluconic acid <=> 6-Phospho-D-gluconate. ATP + D-Gluconic acid <=> ADP + 6-Phospho-D-gluconate (R01737, EC 2.7.1.12). Catalysed by gluconokinase: EFAU004_02817.
* L-Aspartate 4-semialdehyde <=> (2S,4S)-4-Hydroxy-2,3,4,5-tetrahydrodipicolinate. L-Aspartate 4-semialdehyde + Pyruvate <=> (2S,4S)-4-Hydroxy-2,3,4,5-tetrahydrodipicolinate + H2O (R10147, EC 4.3.3.7). Catalysed by 4-hydroxy-tetrahydrodipicolinate synthase: EFAU004_00468.
* Ammonia <=> L-Glutamine. ATP + L-Glutamate + Ammonia <=> ADP + Orthophosphate + L-Glutamine (R00253, EC 6.3.1.2). Catalysed by glutamine synthetase: glnA (EFAU004_00692).
* Acrylic acid <=> Acrylamide. Acrylic acid + Ammonia <=> Acrylamide + H2O (R05551, EC 3.5.1.4). Catalysed by amidase: EFAU004_00894.
* 3'-Phosphoadenylyl sulfate <=> Adenylyl sulfate. 3'-Phosphoadenylyl sulfate + H2O <=> Adenylyl sulfate + Orthophosphate (R00508, EC 3.1.3.7). Catalysed by bifunctional oligoribonuclease and PAP phosphatase NrnA: EFAU004_02240.
* Carbamoyl phosphate <=> Ammonia + CO2. ATP + Ammonia + HCO3- <=> ADP + Carbamoyl phosphate + H2O (R00150, EC 2.7.2.2). Catalysed by carbamate kinase: arcC (EFAU004_01734).
* D-Glucose 1-phosphate <=> UDP-glucose. UTP + D-Glucose 1-phosphate <=> Diphosphate + UDP-glucose (R00289, EC 2.7.7.9). Catalysed by UTP--glucose-1-phosphate uridylyltransferase: EFAU004_02021, EFAU004_02252.
* Ethanol <=> Acetaldehyde. Ethanol + NAD+ <=> Acetaldehyde + NADH + H+ (R00754, EC 1.1.1.1). Catalysed by S-(hydroxymethyl)glutathione dehydrogenase / alcohol dehydrogenase: EFAU004_00331; acetaldehyde dehydrogenase / alcohol dehydrogenase: adhE.
* D-Fructose 1-phosphate <=> Glycerone phosphate. D-Fructose 1-phosphate <=> Glycerone phosphate + D-Glyceraldehyde (R02568, EC 4.1.2.13). Catalysed by fructose-bisphosphate aldolase, class II: EFAU004_00358, fba, EFAU004_00701.
* alpha-D-Glucose <=> beta-D-Glucose (R01602, EC 5.1.3.3). Catalysed by aldose 1-epimerase: EFAU004_00406, EFAU004_00438, EFAU004_00482.
* beta-D-Glucose <=> D-Glucono-1,5-lactone. beta-D-Glucose + NAD+ <=> D-Glucono-1,5-lactone + NADH + H+ (R01520, EC 1.1.1.47). Catalysed by glucose 1-dehydrogenase: gdh (EFAU004_01709).
* beta-D-Glucose <=> D-Glucono-1,5-lactone. beta-D-Glucose + NADP+ <=> D-Glucono-1,5-lactone + NADPH + H+ (R01521, EC 1.1.1.47). Catalysed by glucose 1-dehydrogenase: gdh.
* beta-D-Glucose <=> beta-D-Glucose 6-phosphate. ATP + beta-D-Glucose <=> ADP + beta-D-Glucose 6-phosphate (R01600, EC 2.7.1.2). Catalysed by glucokinase: EFAU004_01749.
* alpha-D-Glucose <=> alpha-D-Glucose 6-phosphate. ATP + alpha-D-Glucose <=> ADP + alpha-D-Glucose 6-phosphate (R01786, EC 2.7.1.2). Catalysed by glucokinase: EFAU004_01749.
* D-Glucose 1-phosphate <=> alpha-D-Glucose 6-phosphate (R00959, EC 5.4.2.2). Catalysed by phosphoglucomutase: EFAU004_02002.
* Butanal <=> Butanoyl-CoA. Butanal + CoA + NAD+ <=> Butanoyl-CoA + NADH + H+ (R01172, EC 1.2.1.10). Catalysed by acetaldehyde dehydrogenase / alcohol dehydrogenase: adhE.
* Benzoyl phosphate <=> Benzoate. Benzoyl phosphate + H2O <=> Benzoate + Orthophosphate (R01421, EC 3.6.1.7). Catalysed by acylphosphatase: acyP (EFAU004_01940).
* D-Glucuronate <=> D-Fructuronate (R01482, EC 5.3.1.12). Catalysed by glucuronate isomerase: EFAU004_02548.
* Pectin <=> Pectate. Pectin + n H2O <=> n Methanol + Pectate (R02362, EC 3.1.1.11). Catalysed by pectinesterase: EFAU004_02536.
* Pectate <=> 4-(4-Deoxy-alpha-D-gluc-4-enuronosyl)-D-galacturonate. Pectate <=> 4-(4-Deoxy-alpha-D-gluc-4-enuronosyl)-D-galacturonate + Pectate (R02361, EC 4.2.2.9). Catalysed by pectate disaccharide-lyase: EFAU004_00534.
* L-Rhamnose <=> L-Rhamnulose (R02437, EC 5.3.1.14). Catalysed by L-rhamnose isomerase: rhaA (EFAU004_00248).
* L-Rhamnulose <=> L-Rhamnulose 1-phosphate. ATP + L-Rhamnulose <=> ADP + L-Rhamnulose 1-phosphate (R03014, EC 2.7.1.5). Catalysed by rhamnulokinase: rhaB (EFAU004_00247).
* L-Rhamnulose 1-phosphate <=> (S)-Lactaldehyde + Glycerone phosphate. L-Rhamnulose 1-phosphate <=> Glycerone phosphate + (S)-Lactaldehyde (R02263, EC 4.1.2.19). Catalysed by rhamnulose-1-phosphate aldolase: rhaD (EFAU004_00249).
* (S)-Lactate <=> Pyruvate. (S)-Lactate + NAD+ <=> Pyruvate + NADH + H+ (R00703, EC 1.1.1.27). Catalysed by L-lactate dehydrogenase: ldhB (EFAU004_00945), ldh1 (EFAU004_02608).
* (S)-Lactate <=> (S)-Malate. (S)-Malate <=> (S)-Lactate + CO2 (R11074, EC 4.1.1.101). Catalysed by malolactic enzyme: mleA (EFAU004_02124).
* D-Mannonate <=> D-Fructuronate. D-Mannonate + NAD+ <=> D-Fructuronate + NADH + H+ (R02454, EC 1.1.1.57). Catalysed by fructuronate reductase: EFAU004_00877.
* N-Succinyl-LL-2,6-diaminoheptanedioate <=> LL-2,6-Diaminoheptanedioate. N-Succinyl-LL-2,6-diaminoheptanedioate + H2O <=> Succinate + LL-2,6-Diaminoheptanedioate (R02734, EC 3.5.1.18). Catalysed by succinyl-diaminopimelate desuccinylase: EFAU004_01214, EFAU004_02072.
* LL-2,6-Diaminoheptanedioate <=> meso-2,6-Diaminoheptanedioate (R02735, EC 5.1.1.7). Catalysed by diaminopimelate epimerase: dapF (EFAU004_00467).
* meso-2,6-Diaminoheptanedioate <=> L-Lysine. meso-2,6-Diaminoheptanedioate <=> L-Lysine + CO2 (R00451, EC 4.1.1.20). Catalysed by diaminopimelate decarboxylase: EFAU004_00466.
* L-Fuculose 1-phosphate <=> (S)-Lactaldehyde + Glycerone phosphate. L-Fuculose 1-phosphate <=> Glycerone phosphate + (S)-Lactaldehyde (R02262, EC 4.1.2.17). Catalysed by L-fuculose-phosphate aldolase: EFAU004_01255.
* D-Fructose <=> D-Fructose 1-phosphate. Protein N(pi)-phospho-L-histidine + D-Fructose <=> Protein histidine + D-Fructose 1-phosphate (R03232, EC 2.7.1.202). Catalysed by fructose PTS system EIIA component: EFAU004_00699, EFAU004_01951; fructose PTS system EIIBC or EIIC component: EFAU004_00700, EFAU004_01658, EFAU004_01952.
* 2-Carboxy-2,5-dihydro-5-oxofuran-2-acetate <=> 2-Oxo-2,3-dihydrofuran-5-acetate. 2-Carboxy-2,5-dihydro-5-oxofuran-2-acetate <=> 2-Oxo-2,3-dihydrofuran-5-acetate + CO2 (R03470, EC 4.1.1.44). Catalysed by 4-carboxymuconolactone decarboxylase: EFAU004_01771.
* 2-Aminoethylphosphonate <=> Phosphonoacetaldehyde. 2-Aminoethylphosphonate + Pyruvate <=> Phosphonoacetaldehyde + L-Alanine (R04152, EC 2.6.1.37). Catalysed by 2-aminoethylphosphonate-pyruvate transaminase: phnW (EFAU004_01730).
* 2,3,4,5-Tetrahydrodipicolinate <=> (2S,4S)-4-Hydroxy-2,3,4,5-tetrahydrodipicolinate. 2,3,4,5-Tetrahydrodipicolinate + NAD+ + H2O <=> (2S,4S)-4-Hydroxy-2,3,4,5-tetrahydrodipicolinate + NADH + H+ (R04198, EC 1.17.1.8). Catalysed by 4-hydroxy-tetrahydrodipicolinate reductase: dapB (EFAU004_00469).
* 2,3,4,5-Tetrahydrodipicolinate <=> (2S,4S)-4-Hydroxy-2,3,4,5-tetrahydrodipicolinate. 2,3,4,5-Tetrahydrodipicolinate + NADP+ + H2O <=> (2S,4S)-4-Hydroxy-2,3,4,5-tetrahydrodipicolinate + NADPH + H+ (R04199, EC 1.17.1.8). Catalysed by 4-hydroxy-tetrahydrodipicolinate reductase: dapB.
* 3-Sulfocatechol <=> 2-Hydroxymuconate. 3-Sulfocatechol + Oxygen + H2O <=> 2-Hydroxymuconate + Sulfite (R07795, EC 1.13.11.2). Catalysed by catechol 2,3-dioxygenase: EFAU004_02325.
* Chloroacetic acid <=> Glycolate. Chloroacetic acid + H2O <=> Glycolate + Hydrochloric acid (R05287, EC 3.8.1.2). Catalysed by 2-haloacid dehalogenase: EFAU004_00208.
* trans-3-Chloro-2-propene-1-ol <=> trans-3-Chloroallyl aldehyde. trans-3-Chloro-2-propene-1-ol + NAD+ <=> trans-3-Chloroallyl aldehyde + NADH + H+ (R05233, EC 1.1.1.1). Catalysed by S-(hydroxymethyl)glutathione dehydrogenase / alcohol dehydrogenase: EFAU004_00331; acetaldehyde dehydrogenase / alcohol dehydrogenase: adhE.
* cis-3-Chloro-2-propene-1-ol <=> cis-3-Chloroallyl aldehyde. cis-3-Chloro-2-propene-1-ol + NAD+ <=> cis-3-Chloroallyl aldehyde + NADH + H+ (R05234, EC 1.1.1.1). Catalysed by S-(hydroxymethyl)glutathione dehydrogenase / alcohol dehydrogenase: EFAU004_00331; acetaldehyde dehydrogenase / alcohol dehydrogenase: adhE.
* 3-Vinylcatechol <=> 2-Hydroxy-6-oxoocta-2,4,7-trienoate. 3-Vinylcatechol + Oxygen <=> 2-Hydroxy-6-oxoocta-2,4,7-trienoate (R05404, EC 1.13.11.2). Catalysed by catechol 2,3-dioxygenase: EFAU004_02325.
* 4-Chlorocatechol <=> 5-Chloro-2-hydroxymuconic semialdehyde. 4-Chlorocatechol + Oxygen <=> 5-Chloro-2-hydroxymuconic semialdehyde (R05406, EC 1.13.11.2). Catalysed by catechol 2,3-dioxygenase: EFAU004_02325.
* D-Mannonate <=> 2-Dehydro-3-deoxy-D-gluconate. D-Mannonate <=> 2-Dehydro-3-deoxy-D-gluconate + H2O (R05606, EC 4.2.1.8). Catalysed by mannonate dehydratase: uxuA (EFAU004_00878), uxuA_1 (EFAU004_01494).
* 1-Hydroxymethylnaphthalene <=> 1-Naphthaldehyde. 1-Hydroxymethylnaphthalene + NAD+ <=> 1-Naphthaldehyde + NADH + H+ (R06917, EC 1.1.1.1). Catalysed by S-(hydroxymethyl)glutathione dehydrogenase / alcohol dehydrogenase: EFAU004_00331; acetaldehyde dehydrogenase / alcohol dehydrogenase: adhE.
* (2-Naphthyl)methanol <=> 2-Naphthaldehyde. (2-Naphthyl)methanol + NAD+ <=> 2-Naphthaldehyde + NADH + H+ (R06927, EC 1.1.1.1). Catalysed by S-(hydroxymethyl)glutathione dehydrogenase / alcohol dehydrogenase: EFAU004_00331; acetaldehyde dehydrogenase / alcohol dehydrogenase: adhE.
* 2-Phenylacetamide <=> Phenylacetic acid. 2-Phenylacetamide + H2O <=> Phenylacetic acid + Ammonia (R02540, EC 3.5.1.4). Catalysed by amidase: EFAU004_00894.
* Benzamide <=> Benzoate. Benzamide + H2O <=> Benzoate + Ammonia (R05590, EC 3.5.1.4). Catalysed by amidase: EFAU004_00894.
* Gallate <=> 1,2,3-Trihydroxybenzene. Gallate <=> 1,2,3-Trihydroxybenzene + CO2 (R03247, EC 4.1.1.59). Catalysed by gallate decarboxylase subunit C: EFAU004_00422; gallate decarboxylase subunit B: EFAU004_00421; gallate decarboxylase subunit D: EFAU004_00420.
* 2-Amino-2-deoxy-D-gluconate <=> D-Glucosaminate-6-phosphate. 2-Amino-2-deoxy-D-gluconate + Protein N(pi)-phospho-L-histidine <=> D-Glucosaminate-6-phosphate + Protein histidine (R10407, EC 2.7.1.203). Catalysed by D-glucosaminate PTS system EIIC component: EFAU004_01500; D-glucosaminate PTS system EIID component: EFAU004_01499.

## Other genes on the map
* kduI1 (EFAU004_00255): 4-deoxy-L-threo-5-hexosulose-uronate ketol-isomerase [K01815; EC 5.3.1.17]

Name of this pathway: Microbial metabolism in diverse environments - Enterococcus faecium Aus0004
KEGG pathway efc01120
Class: Pathway map

## Modules complete in this genome
* Pentose phosphate pathway, oxidative phase, glucose-6P => ribulose-5P (M00006)
* Ascorbate degradation, ascorbate => D-xylulose-5P (M00550)
* Galacturonate degradation, bacteria, galacturonate => pyruvate + glyceraldehyde-3P (M00631)
* Phosphate acetyltransferase-acetate kinase pathway, acetyl-CoA => acetate (M00579)
